# Cardiolipin Biosynthesis CL(20:4(5Z,8Z,11Z,14Z)/14:0/16:1(9Z)/20:3(11Z,14Z,17Z)) (SMP0307668)

Organism: Mus musculus
Category: Metabolite Pathway / Metabolic

## Summary
Cardiolipin (CL) is an important component of the inner mitochondrial membrane where it constitutes about 20% of the total lipid composition. It is essential for the optimal function of numerous enzymes that are involved in mitochondrial energy metabolism (Wikipedia). Cardiolipin biosynthesis occurs mainly in the mitochondria, but there also exists an alternative synthesis route for CDP-diacylglycerol that takes place in the endoplasmic reticulum. This second route may supplement this pathway. All membrane-localized enzymes are coloured dark green in the image. First, dihydroxyacetone phosphate (or glycerone phosphate) from glycolysis is used by the cytosolic enzyme glycerol-3-phosphate dehydrogenase [NAD(+)] to synthesize sn-glycerol 3-phosphate. Second, the mitochondrial outer membrane enzyme glycerol-3-phosphate acyltransferase esterifies an acyl-group to the sn-1 position of sn-glycerol 3-phosphate to form 1-acyl-sn-glycerol 3-phosphate (lysophosphatidic acid or LPA). Third, the enzyme 1-acyl-sn-glycerol-3-phosphate acyltransferase converts LPA into phosphatidic acid (PA or 1,2-diacyl-sn-glycerol 3-phosphate) by esterifying an acyl-group to the sn-2 position of the glycerol backbone. PA is then transferred to the inner mitochondrial membrane to continue cardiolipin synthesis. Fourth, magnesium-dependent phosphatidate cytidylyltransferase catalyzes the conversion of PA into CDP-diacylglycerol. Fifth, CDP-diacylglycerol--glycerol-3-phosphate 3-phosphatidyltransferase synthesizes phosphatidylglycerophosphate (PGP). Sixth, phosphatidylglycerophosphatase and protein-tyrosine phosphatase dephosphorylates PGP to form phosphatidylglycerol (PG). Last, cardiolipin synthase catalyzes the synthesis of cardiolipin by transferring a phosphatidyl group from a second CDP-diacylglycerol to PG. It requires a divalent metal cation cofactor.

## Reactions among these elements
1. Dihydroxyacetone phosphate + NADH => Glycerol 3-phosphate + NAD; catalysed by Glycerol-3-phosphate dehydrogenase [NAD(+)], cytoplasmic (Gpd1)
2. Arachidonyl-CoA + Glycerol 3-phosphate => Coenzyme A + LysoPA(20:4(5Z,8Z,11Z,14Z)/0:0); catalysed by Glycerol-3-phosphate acyltransferase (Gpam)

## Proteins
Glycerol-3-phosphate dehydrogenase [NAD(+)], cytoplasmic (Gpd1, P13707); Glycerol-3-phosphate dehydrogenase [NAD(+)], cytoplasmic (Gpd1, Q5DTS5); 1-Acyl-sn-glycerol-3-phosphate acyltransferase epsilon (Agpat5, Q9D1E8); 1-acyl-sn-glycerol-3-phosphate acyltransferase epsilon (Agpat5, Q8CGN6); Phosphatidate cytidylyltransferase 2 (Cds2, Q99L43); Phosphatidate cytidylyltransferase 2 (Cds2, Q6NSU1); CDP-diacylglycerol--glycerol-3-phosphate 3-phosphatidyltransferase, mitochondrial (Pgs1, Q8BHF7); CDP-diacylglycerol--glycerol-3-phosphate 3-phosphatidyltransferase, mitochondrial (Pgs1, Q8R4R7); Phosphatidylglycerophosphatase and protein-tyrosine phosphatase 1 (Ptpmt1, Q66GT5); Phosphatidylglycerophosphatase and protein-tyrosine phosphatase 1 (Ptpmt1, Q9D622); Glycerol-3-phosphate acyltransferase; Cardiolipin synthase

## Genes in the diagram
Gpam, Crls1

## Metabolites
Arachidonyl-CoA; Coenzyme A; Cytidine monophosphate; Cytidine triphosphate; Dihydroxyacetone phosphate; Glycerol 3-phosphate; Hydrogen Ion; LysoPA(20:4(5Z,8Z,11Z,14Z)/0:0); NAD; NADH; PA(20:4(5Z,8Z,11Z,14Z)/14:0); PG(16:0/16:0); Phosphate; Pyrophosphate; Tetradecanoyl-CoA ; Water

## References
PMID 3027100, PMID 3755721, PMID 3015943, PMID 1721057, PMID 16682971, PMID 16141072